Reactions with no subsystem in Komagataella phaffii GS115 (part 29 of 129)
Subsystem of modelPP_EST (edkerk/pcSecYeastSpecies), a genome-scale metabolic model of Komagataella phaffii GS115. It holds 18090 reactions and 849 genes.

reaction | equation | compartment | EC | gene rule | PMID
PAS_chr1-4_0468_folding_m: PAS_chr1-4_0468 folding into m | PAS_chr1-4_0468_peptide → PAS_chr1-4_0468_folding | mitochondrion | - | - | -
PAS_chr1-4_0468_misfold_m: PAS_chr1-4_0468 Misfolding | PAS_chr1-4_0468_folding → PAS_chr1-4_0468_misfolding | mitochondrion | - | - | -
PAS_chr1-4_0468_degradation_misfolding_m: PAS_chr1-4_0468 Misfolding | PAS_chr1-4_0468_misfolding → PAS_chr1-4_0468_subunit | mitochondrion | - | - | -
PAS_chr1-4_0470_misfold_ERAD_sec_Kar2p_complex: PAS chr1-4 0470 ERAD misfold sec Kar2p complex | 16 ATP + 16 H2O + PAS_chr1-4_0470 → 16 ADP + 16 Phosphate + 16 H+ + PAS_chr1-4_0470_misf | endoplasmic reticulum | - | - | -
PAS_chr1-4_0470_ERAD2B | PAS_chr1-4_0470_misf → PAS_chr1-4_0470_misf_G1 | endoplasmic reticulum | - | - | -
PAS_chr1-4_0470_ERAD3B: PAS_chr1-4_0470_ER no real function3 | PAS_chr1-4_0470_misf_G1 → PAS_chr1-4_0470_misf_G2 | endoplasmic reticulum | - | - | -
PAS_chr1-4_0470_ERAD4B: PAS_chr1-4_0470_ER no real function4 | PAS_chr1-4_0470_misf_G2 → PAS_chr1-4_0470_misf_G3 | endoplasmic reticulum | - | - | -
PAS_chr1-4_0470_ERAD5B: PAS chr1-4 0470 GPImisfoldII | PAS_chr1-4_0470_misf_G3 → PAS_chr1-4_0470_misf_G4 | endoplasmic reticulum | - | - | -
PAS_chr1-4_0470_ERADM_sec_Ubc6p_Ubc7p_Hrd1p_Hrd3p_Der1p_complex: PAS chr1-4 0470 sec Ubc6p Ubc7p Hrd1p Hrd3p Der1p complex | PAS_chr1-4_0470_misf_G4 → PAS_chr1-4_0470_misf_G5 | endoplasmic reticulum | - | - | -
PAS_chr1-4_0470_ERADM2_sec_Ubc6p_Ubc7p_Doa10p_complex | PAS_chr1-4_0470_misf_G4 → PAS_chr1-4_0470_misf_G5 | endoplasmic reticulum | - | - | -
PAS_chr1-4_0470_cycle_accumulation | PAS_chr1-4_0470_misf → PAS_chr1-4_0470_misf2 | endoplasmic reticulum | - | - | -
PAS_chr1-4_0470_cycle_accumulation_sec_acc_Kar2p_complex: PAS chr1-4 0470 cycle accumulation sec acc kar2p complex | 160 ATP + 160 H2O + PAS_chr1-4_0470_misf2 → 160 ADP + 160 Phosphate + 160 H+ + PAS_chr1-4_0470_misfolding_acc | endoplasmic reticulum | - | - | -
PAS_chr1-4_0470_ERAD7C_sec_Dsk2p_Rad23p_Uba1p_complex: PAS chr1-4 0470 ERAD sec Dsk2p Rad23p Uba1p complex | PAS_chr1-4_0470_misf_G6 → PAS_chr1-4_0470_misfolding | cytoplasm | - | - | -
PAS_chr1-4_0470_degradation_misfolding_c | PAS_chr1-4_0470_misfolding → PAS_chr1-4_0470_subunit | cytoplasm | - | - | -
r_PAS_chr1-4_0470_subunit_degradation | 781 H2O + 781 ATP + PAS_chr1-4_0470_subunit → 781 H+ + 781 Phosphate + 20 L-Glutamine + 22 L-Glutamate + 781 ADP + 12 L-Methionine + 56 L-Serine + 22 L-Alanine + 24 L-Aspartate + 21 Glycine + 30 L-Asparagine + 18 L-Arginine + 12 L-Tryptophan + 36 L-Phenylalanine + 40 L-Lysine + 32 L-Tyrosine + 34 L-Threonine + 5 L-Cysteine + 95 L-Leucine + 12 L-Histidine + 38 L-Valine + 18 L-Proline + 55 L-Isoleucine | cytoplasm | - | - | -
PAS_chr1-4_0470_COPII_TransM_ERGL1B_sec_Sec12p_Sar1p_Sec23p_Sec24p_Bet1p_Bos1p_complex: PAS_chr1-4_0470_COPII_TransM_ERGL1B_sec_Sec12p_Sar1p_Sec23p_Sec24p_Bet1p_Bos1p_complex Pre budding complex forming for soluble proteins | H2O + GTP + PAS_chr1-4_0470 → Phosphate + H+ + GDP + PAS_chr1-4_0470_COP_coated | endoplasmic reticulum | - | - | -
PAS_chr1-4_0470_COPII_TransM_ERGL1B_sec_Sec12p_Sar1p_Shl23p_Lst1p_Bet1p_Bos1p_complex: PAS_chr1-4_0470_COPII_TransM_ERGL1B_sec_Sec12p_Sar1p_Shl23p_Lst1p_Bet1p_Bos1p_complex Pre budding complex forming for soluble proteins | H2O + GTP + PAS_chr1-4_0470 → Phosphate + H+ + GDP + PAS_chr1-4_0470_COP_coated | endoplasmic reticulum | - | - | -
PAS_chr1-4_0470_Mature: PAS_chr1-4_0470 Mature | PAS_chr1-4_0470 → PAS_chr1-4_0470_mature | Golgi | - | - | -
PAS_chr1-4_0475_misfold_ERAD_sec_Kar2p_complex: PAS chr1-4 0475 ERAD misfold sec Kar2p complex | 12 ATP + 12 H2O + PAS_chr1-4_0475 → 12 ADP + 12 Phosphate + 12 H+ + PAS_chr1-4_0475_misf | endoplasmic reticulum | - | - | -
PAS_chr1-4_0475_ERAD2B | PAS_chr1-4_0475_misf → PAS_chr1-4_0475_misf_G1 | endoplasmic reticulum | - | - | -
PAS_chr1-4_0475_ERAD3B: PAS_chr1-4_0475_ER no real function3 | PAS_chr1-4_0475_misf_G1 → PAS_chr1-4_0475_misf_G2 | endoplasmic reticulum | - | - | -
PAS_chr1-4_0475_ERAD4B: PAS_chr1-4_0475_ER no real function4 | PAS_chr1-4_0475_misf_G2 → PAS_chr1-4_0475_misf_G3 | endoplasmic reticulum | - | - | -
PAS_chr1-4_0475_ERAD5B: PAS chr1-4 0475 GPImisfoldII | PAS_chr1-4_0475_misf_G3 → PAS_chr1-4_0475_misf_G4 | endoplasmic reticulum | - | - | -
PAS_chr1-4_0475_ERADM_sec_Ubc6p_Ubc7p_Hrd1p_Hrd3p_Der1p_complex: PAS chr1-4 0475 sec Ubc6p Ubc7p Hrd1p Hrd3p Der1p complex | PAS_chr1-4_0475_misf_G4 → PAS_chr1-4_0475_misf_G5 | endoplasmic reticulum | - | - | -
PAS_chr1-4_0475_ERADM2_sec_Ubc6p_Ubc7p_Doa10p_complex | PAS_chr1-4_0475_misf_G4 → PAS_chr1-4_0475_misf_G5 | endoplasmic reticulum | - | - | -
PAS_chr1-4_0475_cycle_accumulation | PAS_chr1-4_0475_misf → PAS_chr1-4_0475_misf2 | endoplasmic reticulum | - | - | -
PAS_chr1-4_0475_cycle_accumulation_sec_acc_Kar2p_complex: PAS chr1-4 0475 cycle accumulation sec acc kar2p complex | 120 ATP + 120 H2O + PAS_chr1-4_0475_misf2 → 120 ADP + 120 Phosphate + 120 H+ + PAS_chr1-4_0475_misfolding_acc | endoplasmic reticulum | - | - | -
PAS_chr1-4_0475_ERAD7C_sec_Dsk2p_Rad23p_Uba1p_complex: PAS chr1-4 0475 ERAD sec Dsk2p Rad23p Uba1p complex | PAS_chr1-4_0475_misf_G6 → PAS_chr1-4_0475_misfolding | cytoplasm | - | - | -
PAS_chr1-4_0475_degradation_misfolding_c | PAS_chr1-4_0475_misfolding → PAS_chr1-4_0475_subunit | cytoplasm | - | - | -
r_PAS_chr1-4_0475_subunit_degradation | 614 H2O + 614 ATP + PAS_chr1-4_0475_subunit → 614 H+ + 614 Phosphate + 19 L-Glutamine + 20 L-Glutamate + 614 ADP + 4 L-Methionine + 29 L-Serine + 26 L-Alanine + 17 L-Aspartate + 17 Glycine + 22 L-Asparagine + 21 L-Arginine + 12 L-Tryptophan + 44 L-Phenylalanine + 18 L-Lysine + 27 L-Tyrosine + 37 L-Threonine + 3 L-Cysteine + 52 L-Leucine + 7 L-Histidine + 31 L-Valine + 22 L-Proline + 46 L-Isoleucine | cytoplasm | - | - | -
PAS_chr1-4_0475_COPII_TransM_ERGL1B_sec_Sec12p_Sar1p_Sec23p_Sec24p_Bet1p_Bos1p_complex: PAS_chr1-4_0475_COPII_TransM_ERGL1B_sec_Sec12p_Sar1p_Sec23p_Sec24p_Bet1p_Bos1p_complex Pre budding complex forming for soluble proteins | H2O + GTP + PAS_chr1-4_0475 → Phosphate + H+ + GDP + PAS_chr1-4_0475_COP_coated | endoplasmic reticulum | - | - | -
PAS_chr1-4_0475_COPII_TransM_ERGL1B_sec_Sec12p_Sar1p_Shl23p_Lst1p_Bet1p_Bos1p_complex: PAS_chr1-4_0475_COPII_TransM_ERGL1B_sec_Sec12p_Sar1p_Shl23p_Lst1p_Bet1p_Bos1p_complex Pre budding complex forming for soluble proteins | H2O + GTP + PAS_chr1-4_0475 → Phosphate + H+ + GDP + PAS_chr1-4_0475_COP_coated | endoplasmic reticulum | - | - | -
PAS_chr1-4_0475_Mature: PAS_chr1-4_0475 Mature | PAS_chr1-4_0475 → PAS_chr1-4_0475_mature | Golgi | - | - | -
PAS_chr1-4_0479_misfold_ERAD_sec_Kar2p_complex: PAS chr1-4 0479 ERAD misfold sec Kar2p complex | 14 ATP + 14 H2O + PAS_chr1-4_0479 → 14 ADP + 14 Phosphate + 14 H+ + PAS_chr1-4_0479_misf | endoplasmic reticulum | - | - | -
PAS_chr1-4_0479_ERAD2B | PAS_chr1-4_0479_misf → PAS_chr1-4_0479_misf_G1 | endoplasmic reticulum | - | - | -
PAS_chr1-4_0479_ERAD3B: PAS_chr1-4_0479_ER no real function3 | PAS_chr1-4_0479_misf_G1 → PAS_chr1-4_0479_misf_G2 | endoplasmic reticulum | - | - | -
PAS_chr1-4_0479_ERAD4B: PAS_chr1-4_0479_ER no real function4 | PAS_chr1-4_0479_misf_G2 → PAS_chr1-4_0479_misf_G3 | endoplasmic reticulum | - | - | -
PAS_chr1-4_0479_ERAD5B: PAS chr1-4 0479 GPImisfoldII | PAS_chr1-4_0479_misf_G3 → PAS_chr1-4_0479_misf_G4 | endoplasmic reticulum | - | - | -
PAS_chr1-4_0479_ERADL_sec_Ubc6p_Ubc7p_Yos9p_Hrd1p_Hrd3p_Der1p_Usa1p_complex: PAS_chr1-4_0479_Survaliancecplx formation of misfoled protein_Yos9p_Hrd3p_Hrd1p_Usa1p_Der1p | PAS_chr1-4_0479_misf_G4 → PAS_chr1-4_0479_misf_G5 | endoplasmic reticulum | - | - | -
PAS_chr1-4_0479_cycle_accumulation | PAS_chr1-4_0479_misf → PAS_chr1-4_0479_misf2 | endoplasmic reticulum | - | - | -
PAS_chr1-4_0479_cycle_accumulation_sec_acc_Kar2p_complex: PAS chr1-4 0479 cycle accumulation sec acc kar2p complex | 140 ATP + 140 H2O + PAS_chr1-4_0479_misf2 → 140 ADP + 140 Phosphate + 140 H+ + PAS_chr1-4_0479_misfolding_acc | endoplasmic reticulum | - | - | -
PAS_chr1-4_0479_ERAD7C_sec_Dsk2p_Rad23p_Uba1p_complex: PAS chr1-4 0479 ERAD sec Dsk2p Rad23p Uba1p complex | PAS_chr1-4_0479_misf_G6 → PAS_chr1-4_0479_misfolding | cytoplasm | - | - | -
PAS_chr1-4_0479_degradation_misfolding_c | PAS_chr1-4_0479_misfolding → PAS_chr1-4_0479_subunit | cytoplasm | - | - | -
r_PAS_chr1-4_0479_subunit_degradation | 748 H2O + 748 ATP + PAS_chr1-4_0479_subunit → 748 H+ + 748 Phosphate + 12 L-Glutamine + 23 L-Glutamate + 748 ADP + 17 L-Methionine + 48 L-Serine + 57 L-Alanine + 16 L-Aspartate + 47 Glycine + 15 L-Asparagine + 23 L-Arginine + 13 L-Tryptophan + 38 L-Phenylalanine + 23 L-Lysine + 21 L-Tyrosine + 28 L-Threonine + 10 L-Cysteine + 64 L-Leucine + 8 L-Histidine + 49 L-Valine + 23 L-Proline + 42 L-Isoleucine | cytoplasm | - | - | -
PAS_chr1-4_0479_COPII_TransM_ERGL1B_sec_Sec12p_Sar1p_Sec23p_Sec24p_Bet1p_Bos1p_complex: PAS_chr1-4_0479_COPII_TransM_ERGL1B_sec_Sec12p_Sar1p_Sec23p_Sec24p_Bet1p_Bos1p_complex Pre budding complex forming for soluble proteins | H2O + GTP + PAS_chr1-4_0479 → Phosphate + H+ + GDP + PAS_chr1-4_0479_COP_coated | endoplasmic reticulum | - | - | -
PAS_chr1-4_0479_COPII_TransM_ERGL1B_sec_Sec12p_Sar1p_Shl23p_Lst1p_Bet1p_Bos1p_complex: PAS_chr1-4_0479_COPII_TransM_ERGL1B_sec_Sec12p_Sar1p_Shl23p_Lst1p_Bet1p_Bos1p_complex Pre budding complex forming for soluble proteins | H2O + GTP + PAS_chr1-4_0479 → Phosphate + H+ + GDP + PAS_chr1-4_0479_COP_coated | endoplasmic reticulum | - | - | -
PAS_chr1-4_0479_Mature: PAS_chr1-4_0479 Mature | PAS_chr1-4_0479 → PAS_chr1-4_0479_mature | Golgi | - | - | -
PAS_chr1-4_0487_folding_m: PAS_chr1-4_0487 folding into m | PAS_chr1-4_0487_peptide → PAS_chr1-4_0487_folding | mitochondrion | - | - | -
PAS_chr1-4_0487_misfold_m: PAS_chr1-4_0487 Misfolding | PAS_chr1-4_0487_folding → PAS_chr1-4_0487_misfolding | mitochondrion | - | - | -
PAS_chr1-4_0487_degradation_misfolding_m: PAS_chr1-4_0487 Misfolding | PAS_chr1-4_0487_misfolding → PAS_chr1-4_0487_subunit | mitochondrion | - | - | -
PAS_chr1-4_0514_folding_m: PAS_chr1-4_0514 folding into m | PAS_chr1-4_0514_peptide → PAS_chr1-4_0514_folding | mitochondrion | - | - | -
PAS_chr1-4_0514_misfold_m: PAS_chr1-4_0514 Misfolding | PAS_chr1-4_0514_folding → PAS_chr1-4_0514_misfolding | mitochondrion | - | - | -
PAS_chr1-4_0514_degradation_misfolding_m: PAS_chr1-4_0514 Misfolding | PAS_chr1-4_0514_misfolding → PAS_chr1-4_0514_subunit | mitochondrion | - | - | -
PAS_chr1-4_0538_folding_p: PAS_chr1-4_0538 folding into p | PAS_chr1-4_0538_peptide → PAS_chr1-4_0538_folding | peroxisome | - | - | -
PAS_chr1-4_0538_misfold_p: PAS_chr1-4_0538 Misfolding | PAS_chr1-4_0538_folding → PAS_chr1-4_0538_misfolding | peroxisome | - | - | -
PAS_chr1-4_0538_degradation_misfolding_p: PAS_chr1-4_0538 Misfolding | PAS_chr1-4_0538_misfolding → PAS_chr1-4_0538_subunit | peroxisome | - | - | -
PAS_chr1-4_0558_folding_m: PAS_chr1-4_0558 folding into m | PAS_chr1-4_0558_peptide → PAS_chr1-4_0558_folding | mitochondrion | - | - | -
PAS_chr1-4_0558_misfold_m: PAS_chr1-4_0558 Misfolding | PAS_chr1-4_0558_folding → PAS_chr1-4_0558_misfolding | mitochondrion | - | - | -
PAS_chr1-4_0558_degradation_misfolding_m: PAS_chr1-4_0558 Misfolding | PAS_chr1-4_0558_misfolding → PAS_chr1-4_0558_subunit | mitochondrion | - | - | -
PAS_chr1-4_0570_folding_vm: PAS_chr1-4_0570 folding into vm | PAS_chr1-4_0570_peptide → PAS_chr1-4_0570_folding | vacuolar membrane | - | - | -
PAS_chr1-4_0570_misfold_vm: PAS_chr1-4_0570 Misfolding | PAS_chr1-4_0570_folding → PAS_chr1-4_0570_misfolding | vacuolar membrane | - | - | -
PAS_chr1-4_0570_degradation_misfolding_vm: PAS_chr1-4_0570 Misfolding | PAS_chr1-4_0570_misfolding → PAS_chr1-4_0570_subunit | vacuolar membrane | - | - | -
PAS_chr1-4_0575_folding_m: PAS_chr1-4_0575 folding into m | PAS_chr1-4_0575_peptide → PAS_chr1-4_0575_folding | mitochondrion | - | - | -
PAS_chr1-4_0575_misfold_m: PAS_chr1-4_0575 Misfolding | PAS_chr1-4_0575_folding → PAS_chr1-4_0575_misfolding | mitochondrion | - | - | -
PAS_chr1-4_0575_degradation_misfolding_m: PAS_chr1-4_0575 Misfolding | PAS_chr1-4_0575_misfolding → PAS_chr1-4_0575_subunit | mitochondrion | - | - | -
PAS_chr1-4_0593_folding_m: PAS_chr1-4_0593 folding into m | PAS_chr1-4_0593_peptide → PAS_chr1-4_0593_folding | mitochondrion | - | - | -
PAS_chr1-4_0593_misfold_m: PAS_chr1-4_0593 Misfolding | PAS_chr1-4_0593_folding → PAS_chr1-4_0593_misfolding | mitochondrion | - | - | -
PAS_chr1-4_0593_degradation_misfolding_m: PAS_chr1-4_0593 Misfolding | PAS_chr1-4_0593_misfolding → PAS_chr1-4_0593_subunit | mitochondrion | - | - | -
PAS_chr1-4_0601_degradation_misfolding_c | PAS_chr1-4_0601_misfolding → PAS_chr1-4_0601_subunit | cytoplasm | - | - | -
r_PAS_chr1-4_0601_subunit_degradation | 729 H2O + 729 ATP + PAS_chr1-4_0601_subunit → 729 H+ + 729 Phosphate + 11 L-Glutamine + 25 L-Glutamate + 729 ADP + 13 L-Methionine + 39 L-Serine + 48 L-Alanine + 19 L-Aspartate + 41 Glycine + 26 L-Asparagine + 18 L-Arginine + 24 L-Tryptophan + 39 L-Phenylalanine + 20 L-Lysine + 25 L-Tyrosine + 39 L-Threonine + 3 L-Cysteine + 47 L-Leucine + 5 L-Histidine + 41 L-Valine + 24 L-Proline + 55 L-Isoleucine | cytoplasm | - | - | -
PAS_chr1-4_0601_GLNG_Golgi_N_linked_glycosylation_I_sec_Och1p_complex: PAS chr1-4 0601 M8 GLNG Golgi N linked glycosylation I sec Och1p complex | GDP-D-mannose + PAS_chr1-4_0601_M8 → GDP + PAS_chr1-4_0601_M8_GNG_G1 | Golgi | - | - | -
PAS_chr1-4_0601_GLNG_Golgi_N_linked_glycosylation_II_sec_MPOLI_complex: PAS chr1-4 0601 M8 GLNG Golgi N linked glycosylation II sec MPOLI complex | 1.8 GDP-D-mannose + PAS_chr1-4_0601_M8_GNG_G1 → 1.8 GDP + PAS_chr1-4_0601_M8_GNG_G2 | Golgi | - | - | -
PAS_chr1-4_0601_GLNG_Golgi_N_linked_glycosylation_III_sec_MPoLII_complex: PAS chr1-4 0601 M8 GLNG Golgi N linked glycosylation III sec MPoLII complex | 6 GDP-D-mannose + PAS_chr1-4_0601_M8_GNG_G2 → 6 GDP + PAS_chr1-4_0601_M8_GNG_G3 | Golgi | - | - | -
PAS_chr1-4_0601_GLNG_Golgi_N_linked_glycosylation_II_sec_Mnn2pA_complex: PAS chr1-4 0601 M8 GLNG Golgi N linked glycosylation II sec Mnn2pA complex | 0.2 GDP-D-mannose + PAS_chr1-4_0601_M8_GNG_G3 → 0.2 GDP + PAS_chr1-4_0601_M8_GNG_G4 | Golgi | - | - | -
PAS_chr1-4_0601_Mature: PAS_chr1-4_0601_M8_GNG_G4 Mature | PAS_chr1-4_0601_M8_GNG_G4 → PAS_chr1-4_0601_M8_GNG_G4_mature | Golgi | - | - | -
PAS_chr1-4_0601_GLNG_Golgi_N_linked_glycosylation_II_sec_Mnn2pB_complex: PAS chr1-4 0601 M8 GLNG Golgi N linked glycosylation II sec Mnn2pB complex | 0.2 GDP-D-mannose + PAS_chr1-4_0601_M8_GNG_G3 → 0.2 GDP + PAS_chr1-4_0601_M8_GNG_G4 | Golgi | - | - | -
PAS_chr1-4_0601_GLNG_Golgi_N_linked_glycosylation_II_sec_Mnn2pC_complex: PAS chr1-4 0601 M8 GLNG Golgi N linked glycosylation II sec Mnn2pC complex | 0.2 GDP-D-mannose + PAS_chr1-4_0601_M8_GNG_G3 → 0.2 GDP + PAS_chr1-4_0601_M8_GNG_G4 | Golgi | - | - | -
PAS_chr1-4_0615_folding_m: PAS_chr1-4_0615 folding into m | PAS_chr1-4_0615_peptide → PAS_chr1-4_0615_folding | mitochondrion | - | - | -
PAS_chr1-4_0615_misfold_m: PAS_chr1-4_0615 Misfolding | PAS_chr1-4_0615_folding → PAS_chr1-4_0615_misfolding | mitochondrion | - | - | -
PAS_chr1-4_0615_degradation_misfolding_m: PAS_chr1-4_0615 Misfolding | PAS_chr1-4_0615_misfolding → PAS_chr1-4_0615_subunit | mitochondrion | - | - | -
PAS_chr1-4_0617_degradation_misfolding_c | PAS_chr1-4_0617_misfolding → PAS_chr1-4_0617_subunit | cytoplasm | - | - | -
r_PAS_chr1-4_0617_subunit_degradation | 761 H2O + 761 ATP + PAS_chr1-4_0617_subunit → 761 H+ + 761 Phosphate + 26 L-Glutamine + 23 L-Glutamate + 761 ADP + 6 L-Methionine + 56 L-Serine + 25 L-Alanine + 35 L-Aspartate + 45 Glycine + 34 L-Asparagine + 29 L-Arginine + 8 L-Tryptophan + 33 L-Phenylalanine + 33 L-Lysine + 34 L-Tyrosine + 32 L-Threonine + 6 L-Cysteine + 64 L-Leucine + 11 L-Histidine + 40 L-Valine + 19 L-Proline + 28 L-Isoleucine | cytoplasm | - | - | -
PAS_chr1-4_0617_GLNG_Golgi_N_linked_glycosylation_I_sec_Och1p_complex: PAS chr1-4 0617 M8 GLNG Golgi N linked glycosylation I sec Och1p complex | GDP-D-mannose + PAS_chr1-4_0617_M8 → GDP + PAS_chr1-4_0617_M8_GNG_G1 | Golgi | - | - | -
PAS_chr1-4_0617_GLNG_Golgi_N_linked_glycosylation_II_sec_MPOLI_complex: PAS chr1-4 0617 M8 GLNG Golgi N linked glycosylation II sec MPOLI complex | 1.8 GDP-D-mannose + PAS_chr1-4_0617_M8_GNG_G1 → 1.8 GDP + PAS_chr1-4_0617_M8_GNG_G2 | Golgi | - | - | -
PAS_chr1-4_0617_GLNG_Golgi_N_linked_glycosylation_III_sec_MPoLII_complex: PAS chr1-4 0617 M8 GLNG Golgi N linked glycosylation III sec MPoLII complex | 6 GDP-D-mannose + PAS_chr1-4_0617_M8_GNG_G2 → 6 GDP + PAS_chr1-4_0617_M8_GNG_G3 | Golgi | - | - | -
PAS_chr1-4_0617_GLNG_Golgi_N_linked_glycosylation_II_sec_Mnn2pA_complex: PAS chr1-4 0617 M8 GLNG Golgi N linked glycosylation II sec Mnn2pA complex | 0.2 GDP-D-mannose + PAS_chr1-4_0617_M8_GNG_G3 → 0.2 GDP + PAS_chr1-4_0617_M8_GNG_G4 | Golgi | - | - | -
PAS_chr1-4_0617_Mature: PAS_chr1-4_0617_M8_GNG_G4 Mature | PAS_chr1-4_0617_M8_GNG_G4 → PAS_chr1-4_0617_M8_GNG_G4_mature | Golgi | - | - | -
PAS_chr1-4_0617_GLNG_Golgi_N_linked_glycosylation_II_sec_Mnn2pB_complex: PAS chr1-4 0617 M8 GLNG Golgi N linked glycosylation II sec Mnn2pB complex | 0.2 GDP-D-mannose + PAS_chr1-4_0617_M8_GNG_G3 → 0.2 GDP + PAS_chr1-4_0617_M8_GNG_G4 | Golgi | - | - | -
PAS_chr1-4_0617_GLNG_Golgi_N_linked_glycosylation_II_sec_Mnn2pC_complex: PAS chr1-4 0617 M8 GLNG Golgi N linked glycosylation II sec Mnn2pC complex | 0.2 GDP-D-mannose + PAS_chr1-4_0617_M8_GNG_G3 → 0.2 GDP + PAS_chr1-4_0617_M8_GNG_G4 | Golgi | - | - | -
PAS_chr1-4_0619_degradation_misfolding_c | PAS_chr1-4_0619_misfolding → PAS_chr1-4_0619_subunit | cytoplasm | - | - | -
r_PAS_chr1-4_0619_subunit_degradation | 1972 H2O + 1972 ATP + PAS_chr1-4_0619_subunit → 1972 H+ + 1972 Phosphate + 54 L-Glutamine + 75 L-Glutamate + 1972 ADP + 32 L-Methionine + 146 L-Serine + 92 L-Alanine + 60 L-Aspartate + 90 Glycine + 73 L-Asparagine + 59 L-Arginine + 22 L-Tryptophan + 81 L-Phenylalanine + 89 L-Lysine + 50 L-Tyrosine + 95 L-Threonine + 19 L-Cysteine + 174 L-Leucine + 23 L-Histidine + 108 L-Valine + 50 L-Proline + 126 L-Isoleucine | cytoplasm | - | - | -
PAS_chr1-4_0619_GLNG_Golgi_N_linked_glycosylation_I_sec_Och1p_complex: PAS chr1-4 0619 M8 GLNG Golgi N linked glycosylation I sec Och1p complex | 2 GDP-D-mannose + PAS_chr1-4_0619_M8 → 2 GDP + PAS_chr1-4_0619_M8_GNG_G1 | Golgi | - | - | -
PAS_chr1-4_0619_GLNG_Golgi_N_linked_glycosylation_II_sec_MPOLI_complex: PAS chr1-4 0619 M8 GLNG Golgi N linked glycosylation II sec MPOLI complex | 3.6 GDP-D-mannose + PAS_chr1-4_0619_M8_GNG_G1 → 3.6 GDP + PAS_chr1-4_0619_M8_GNG_G2 | Golgi | - | - | -
PAS_chr1-4_0619_GLNG_Golgi_N_linked_glycosylation_III_sec_MPoLII_complex: PAS chr1-4 0619 M8 GLNG Golgi N linked glycosylation III sec MPoLII complex | 12 GDP-D-mannose + PAS_chr1-4_0619_M8_GNG_G2 → 12 GDP + PAS_chr1-4_0619_M8_GNG_G3 | Golgi | - | - | -
PAS_chr1-4_0619_GLNG_Golgi_N_linked_glycosylation_II_sec_Mnn2pA_complex: PAS chr1-4 0619 M8 GLNG Golgi N linked glycosylation II sec Mnn2pA complex | 0.4 GDP-D-mannose + PAS_chr1-4_0619_M8_GNG_G3 → 0.4 GDP + PAS_chr1-4_0619_M8_GNG_G4 | Golgi | - | - | -
PAS_chr1-4_0619_Mature: PAS_chr1-4_0619_M8_GNG_G4 Mature | PAS_chr1-4_0619_M8_GNG_G4 → PAS_chr1-4_0619_M8_GNG_G4_mature | Golgi | - | - | -
PAS_chr1-4_0619_GLNG_Golgi_N_linked_glycosylation_II_sec_Mnn2pB_complex: PAS chr1-4 0619 M8 GLNG Golgi N linked glycosylation II sec Mnn2pB complex | 0.4 GDP-D-mannose + PAS_chr1-4_0619_M8_GNG_G3 → 0.4 GDP + PAS_chr1-4_0619_M8_GNG_G4 | Golgi | - | - | -
PAS_chr1-4_0619_GLNG_Golgi_N_linked_glycosylation_II_sec_Mnn2pC_complex: PAS chr1-4 0619 M8 GLNG Golgi N linked glycosylation II sec Mnn2pC complex | 0.4 GDP-D-mannose + PAS_chr1-4_0619_M8_GNG_G3 → 0.4 GDP + PAS_chr1-4_0619_M8_GNG_G4 | Golgi | - | - | -
PAS_chr1-4_0632_folding_m: PAS_chr1-4_0632 folding into m | PAS_chr1-4_0632_peptide → PAS_chr1-4_0632_folding | mitochondrion | - | - | -
PAS_chr1-4_0632_misfold_m: PAS_chr1-4_0632 Misfolding | PAS_chr1-4_0632_folding → PAS_chr1-4_0632_misfolding | mitochondrion | - | - | -
PAS_chr1-4_0632_degradation_misfolding_m: PAS_chr1-4_0632 Misfolding | PAS_chr1-4_0632_misfolding → PAS_chr1-4_0632_subunit | mitochondrion | - | - | -
PAS_chr1-4_0645_folding_n: PAS_chr1-4_0645 folding into n | PAS_chr1-4_0645_peptide → PAS_chr1-4_0645_folding | nucleus | - | - | -
PAS_chr1-4_0645_misfold_n: PAS_chr1-4_0645 Misfolding | PAS_chr1-4_0645_folding → PAS_chr1-4_0645_misfolding | nucleus | - | - | -
PAS_chr1-4_0645_degradation_misfolding_n: PAS_chr1-4_0645 Misfolding | PAS_chr1-4_0645_misfolding → PAS_chr1-4_0645_subunit | nucleus | - | - | -
PAS_chr1-4_0663_folding_p: PAS_chr1-4_0663 folding into p | PAS_chr1-4_0663_peptide → PAS_chr1-4_0663_folding | peroxisome | - | - | -
PAS_chr1-4_0663_misfold_p: PAS_chr1-4_0663 Misfolding | PAS_chr1-4_0663_folding → PAS_chr1-4_0663_misfolding | peroxisome | - | - | -
PAS_chr1-4_0663_degradation_misfolding_p: PAS_chr1-4_0663 Misfolding | PAS_chr1-4_0663_misfolding → PAS_chr1-4_0663_subunit | peroxisome | - | - | -
PAS_chr1-4_0673_misfold_ERAD_sec_Kar2p_complex: PAS chr1-4 0673 ERAD misfold sec Kar2p complex | 7 ATP + 7 H2O + PAS_chr1-4_0673 → 7 ADP + 7 Phosphate + 7 H+ + PAS_chr1-4_0673_misf | endoplasmic reticulum | - | - | -
PAS_chr1-4_0673_ERAD2B | PAS_chr1-4_0673_misf → PAS_chr1-4_0673_misf_G1 | endoplasmic reticulum | - | - | -
PAS_chr1-4_0673_ERAD3B: PAS_chr1-4_0673_ER no real function3 | PAS_chr1-4_0673_misf_G1 → PAS_chr1-4_0673_misf_G2 | endoplasmic reticulum | - | - | -
PAS_chr1-4_0673_ERAD4B: PAS_chr1-4_0673_ER no real function4 | PAS_chr1-4_0673_misf_G2 → PAS_chr1-4_0673_misf_G3 | endoplasmic reticulum | - | - | -
PAS_chr1-4_0673_ERAD5B: PAS chr1-4 0673 GPImisfoldII | PAS_chr1-4_0673_misf_G3 → PAS_chr1-4_0673_misf_G4 | endoplasmic reticulum | - | - | -
PAS_chr1-4_0673_ERADM_sec_Ubc6p_Ubc7p_Hrd1p_Hrd3p_Der1p_complex: PAS chr1-4 0673 sec Ubc6p Ubc7p Hrd1p Hrd3p Der1p complex | PAS_chr1-4_0673_misf_G4 → PAS_chr1-4_0673_misf_G5 | endoplasmic reticulum | - | - | -
PAS_chr1-4_0673_ERADM2_sec_Ubc6p_Ubc7p_Doa10p_complex | PAS_chr1-4_0673_misf_G4 → PAS_chr1-4_0673_misf_G5 | endoplasmic reticulum | - | - | -
PAS_chr1-4_0673_cycle_accumulation | PAS_chr1-4_0673_misf → PAS_chr1-4_0673_misf2 | endoplasmic reticulum | - | - | -
PAS_chr1-4_0673_cycle_accumulation_sec_acc_Kar2p_complex: PAS chr1-4 0673 cycle accumulation sec acc kar2p complex | 70 ATP + 70 H2O + PAS_chr1-4_0673_misf2 → 70 ADP + 70 Phosphate + 70 H+ + PAS_chr1-4_0673_misfolding_acc | endoplasmic reticulum | - | - | -
PAS_chr1-4_0673_ERAD7C_sec_Dsk2p_Rad23p_Uba1p_complex: PAS chr1-4 0673 ERAD sec Dsk2p Rad23p Uba1p complex | PAS_chr1-4_0673_misf_G6 → PAS_chr1-4_0673_misfolding | cytoplasm | - | - | -
PAS_chr1-4_0673_degradation_misfolding_c | PAS_chr1-4_0673_misfolding → PAS_chr1-4_0673_subunit | cytoplasm | - | - | -
r_PAS_chr1-4_0673_subunit_degradation | 315 H2O + 315 ATP + PAS_chr1-4_0673_subunit → 315 H+ + 315 Phosphate + 5 L-Glutamine + 8 L-Glutamate + 315 ADP + 4 L-Methionine + 21 L-Serine + 14 L-Alanine + 6 L-Aspartate + 12 Glycine + 8 L-Asparagine + 6 L-Arginine + 7 L-Tryptophan + 19 L-Phenylalanine + 12 L-Lysine + 14 L-Tyrosine + 10 L-Threonine + 4 L-Cysteine + 32 L-Leucine + 7 L-Histidine + 20 L-Valine + 8 L-Proline + 27 L-Isoleucine | cytoplasm | - | - | -
PAS_chr1-4_0673_COPII_TransM_ERGL1B_sec_Sec12p_Sar1p_Sec23p_Sec24p_Bet1p_Bos1p_complex: PAS_chr1-4_0673_COPII_TransM_ERGL1B_sec_Sec12p_Sar1p_Sec23p_Sec24p_Bet1p_Bos1p_complex Pre budding complex forming for soluble proteins | H2O + GTP + PAS_chr1-4_0673 → Phosphate + H+ + GDP + PAS_chr1-4_0673_COP_coated | endoplasmic reticulum | - | - | -
PAS_chr1-4_0673_COPII_TransM_ERGL1B_sec_Sec12p_Sar1p_Shl23p_Lst1p_Bet1p_Bos1p_complex: PAS_chr1-4_0673_COPII_TransM_ERGL1B_sec_Sec12p_Sar1p_Shl23p_Lst1p_Bet1p_Bos1p_complex Pre budding complex forming for soluble proteins | H2O + GTP + PAS_chr1-4_0673 → Phosphate + H+ + GDP + PAS_chr1-4_0673_COP_coated | endoplasmic reticulum | - | - | -
PAS_chr1-4_0673_Mature: PAS_chr1-4_0673 Mature | PAS_chr1-4_0673 → PAS_chr1-4_0673_mature | Golgi | - | - | -
PAS_chr1-4_0675_folding_m: PAS_chr1-4_0675 folding into m | PAS_chr1-4_0675_peptide → PAS_chr1-4_0675_folding | mitochondrion | - | - | -
PAS_chr1-4_0675_misfold_m: PAS_chr1-4_0675 Misfolding | PAS_chr1-4_0675_folding → PAS_chr1-4_0675_misfolding | mitochondrion | - | - | -
PAS_chr1-4_0675_degradation_misfolding_m: PAS_chr1-4_0675 Misfolding | PAS_chr1-4_0675_misfolding → PAS_chr1-4_0675_subunit | mitochondrion | - | - | -
PAS_chr1-4_0685_degradation_misfolding_c | PAS_chr1-4_0685_misfolding → PAS_chr1-4_0685_subunit | cytoplasm | - | - | -
r_PAS_chr1-4_0685_subunit_degradation | 937 H2O + 937 ATP + PAS_chr1-4_0685_subunit → 937 H+ + 937 Phosphate + 10 L-Glutamine + 26 L-Glutamate + 937 ADP + 21 L-Methionine + 54 L-Serine + 53 L-Alanine + 32 L-Aspartate + 51 Glycine + 26 L-Asparagine + 29 L-Arginine + 19 L-Tryptophan + 54 L-Phenylalanine + 34 L-Lysine + 36 L-Tyrosine + 41 L-Threonine + 5 L-Cysteine + 76 L-Leucine + 11 L-Histidine + 61 L-Valine + 23 L-Proline + 60 L-Isoleucine | cytoplasm | - | - | -
PAS_chr1-4_0685_GLNG_Golgi_N_linked_glycosylation_I_sec_Och1p_complex: PAS chr1-4 0685 M8 GLNG Golgi N linked glycosylation I sec Och1p complex | GDP-D-mannose + PAS_chr1-4_0685_M8 → GDP + PAS_chr1-4_0685_M8_GNG_G1 | Golgi | - | - | -
PAS_chr1-4_0685_GLNG_Golgi_N_linked_glycosylation_II_sec_MPOLI_complex: PAS chr1-4 0685 M8 GLNG Golgi N linked glycosylation II sec MPOLI complex | 1.8 GDP-D-mannose + PAS_chr1-4_0685_M8_GNG_G1 → 1.8 GDP + PAS_chr1-4_0685_M8_GNG_G2 | Golgi | - | - | -
PAS_chr1-4_0685_GLNG_Golgi_N_linked_glycosylation_III_sec_MPoLII_complex: PAS chr1-4 0685 M8 GLNG Golgi N linked glycosylation III sec MPoLII complex | 6 GDP-D-mannose + PAS_chr1-4_0685_M8_GNG_G2 → 6 GDP + PAS_chr1-4_0685_M8_GNG_G3 | Golgi | - | - | -
PAS_chr1-4_0685_GLNG_Golgi_N_linked_glycosylation_II_sec_Mnn2pA_complex: PAS chr1-4 0685 M8 GLNG Golgi N linked glycosylation II sec Mnn2pA complex | 0.2 GDP-D-mannose + PAS_chr1-4_0685_M8_GNG_G3 → 0.2 GDP + PAS_chr1-4_0685_M8_GNG_G4 | Golgi | - | - | -
PAS_chr1-4_0685_Mature: PAS_chr1-4_0685_M8_GNG_G4 Mature | PAS_chr1-4_0685_M8_GNG_G4 → PAS_chr1-4_0685_M8_GNG_G4_mature | Golgi | - | - | -
PAS_chr1-4_0685_GLNG_Golgi_N_linked_glycosylation_II_sec_Mnn2pB_complex: PAS chr1-4 0685 M8 GLNG Golgi N linked glycosylation II sec Mnn2pB complex | 0.2 GDP-D-mannose + PAS_chr1-4_0685_M8_GNG_G3 → 0.2 GDP + PAS_chr1-4_0685_M8_GNG_G4 | Golgi | - | - | -
PAS_chr1-4_0685_GLNG_Golgi_N_linked_glycosylation_II_sec_Mnn2pC_complex: PAS chr1-4 0685 M8 GLNG Golgi N linked glycosylation II sec Mnn2pC complex | 0.2 GDP-D-mannose + PAS_chr1-4_0685_M8_GNG_G3 → 0.2 GDP + PAS_chr1-4_0685_M8_GNG_G4 | Golgi | - | - | -
PAS_chr1-4_0696_degradation_misfolding_c | PAS_chr1-4_0696_misfolding → PAS_chr1-4_0696_subunit | cytoplasm | - | - | -
r_PAS_chr1-4_0696_subunit_degradation | 744 H2O + 744 ATP + PAS_chr1-4_0696_subunit → 744 H+ + 744 Phosphate + 14 L-Glutamine + 59 L-Glutamate + 744 ADP + 12 L-Methionine + 37 L-Serine + 26 L-Alanine + 37 L-Aspartate + 31 Glycine + 28 L-Asparagine + 28 L-Arginine + 7 L-Tryptophan + 30 L-Phenylalanine + 56 L-Lysine + 20 L-Tyrosine + 27 L-Threonine + 9 L-Cysteine + 53 L-Leucine + 15 L-Histidine + 37 L-Valine + 25 L-Proline + 23 L-Isoleucine | cytoplasm | - | - | -
PAS_chr1-4_0696_GLNG_Golgi_N_linked_glycosylation_I_sec_Och1p_complex: PAS chr1-4 0696 M8 GLNG Golgi N linked glycosylation I sec Och1p complex | GDP-D-mannose + PAS_chr1-4_0696_M8 → GDP + PAS_chr1-4_0696_M8_GNG_G1 | Golgi | - | - | -
PAS_chr1-4_0696_GLNG_Golgi_N_linked_glycosylation_II_sec_MPOLI_complex: PAS chr1-4 0696 M8 GLNG Golgi N linked glycosylation II sec MPOLI complex | 1.8 GDP-D-mannose + PAS_chr1-4_0696_M8_GNG_G1 → 1.8 GDP + PAS_chr1-4_0696_M8_GNG_G2 | Golgi | - | - | -
PAS_chr1-4_0696_GLNG_Golgi_N_linked_glycosylation_III_sec_MPoLII_complex: PAS chr1-4 0696 M8 GLNG Golgi N linked glycosylation III sec MPoLII complex | 6 GDP-D-mannose + PAS_chr1-4_0696_M8_GNG_G2 → 6 GDP + PAS_chr1-4_0696_M8_GNG_G3 | Golgi | - | - | -
PAS_chr1-4_0696_GLNG_Golgi_N_linked_glycosylation_II_sec_Mnn2pA_complex: PAS chr1-4 0696 M8 GLNG Golgi N linked glycosylation II sec Mnn2pA complex | 0.2 GDP-D-mannose + PAS_chr1-4_0696_M8_GNG_G3 → 0.2 GDP + PAS_chr1-4_0696_M8_GNG_G4 | Golgi | - | - | -
PAS_chr1-4_0696_Mature: PAS_chr1-4_0696_M8_GNG_G4 Mature | PAS_chr1-4_0696_M8_GNG_G4 → PAS_chr1-4_0696_M8_GNG_G4_mature | Golgi | - | - | -
PAS_chr1-4_0696_GLNG_Golgi_N_linked_glycosylation_II_sec_Mnn2pB_complex: PAS chr1-4 0696 M8 GLNG Golgi N linked glycosylation II sec Mnn2pB complex | 0.2 GDP-D-mannose + PAS_chr1-4_0696_M8_GNG_G3 → 0.2 GDP + PAS_chr1-4_0696_M8_GNG_G4 | Golgi | - | - | -
PAS_chr1-4_0696_GLNG_Golgi_N_linked_glycosylation_II_sec_Mnn2pC_complex: PAS chr1-4 0696 M8 GLNG Golgi N linked glycosylation II sec Mnn2pC complex | 0.2 GDP-D-mannose + PAS_chr1-4_0696_M8_GNG_G3 → 0.2 GDP + PAS_chr1-4_0696_M8_GNG_G4 | Golgi | - | - | -
PAS_chr1-4_0703_folding_n: PAS_chr1-4_0703 folding into n | PAS_chr1-4_0703_peptide → PAS_chr1-4_0703_folding | nucleus | - | - | -
PAS_chr1-4_0703_misfold_n: PAS_chr1-4_0703 Misfolding | PAS_chr1-4_0703_folding → PAS_chr1-4_0703_misfolding | nucleus | - | - | -
PAS_chr1-4_0703_degradation_misfolding_n: PAS_chr1-4_0703 Misfolding | PAS_chr1-4_0703_misfolding → PAS_chr1-4_0703_subunit | nucleus | - | - | -
PAS_chr2-1_0049_degradation_misfolding_c | PAS_chr2-1_0049_misfolding → PAS_chr2-1_0049_subunit | cytoplasm | - | - | -
r_PAS_chr2-1_0049_subunit_degradation | 760 H2O + 760 ATP + PAS_chr2-1_0049_subunit → 760 H+ + 760 Phosphate + 13 L-Glutamine + 24 L-Glutamate + 760 ADP + 13 L-Methionine + 55 L-Serine + 40 L-Alanine + 19 L-Aspartate + 38 Glycine + 22 L-Asparagine + 16 L-Arginine + 13 L-Tryptophan + 43 L-Phenylalanine + 30 L-Lysine + 31 L-Tyrosine + 31 L-Threonine + 14 L-Cysteine + 60 L-Leucine + 7 L-Histidine + 39 L-Valine + 26 L-Proline + 52 L-Isoleucine | cytoplasm | - | - | -
PAS_chr2-1_0049_GLNG_Golgi_N_linked_glycosylation_I_sec_Och1p_complex: PAS chr2-1 0049 M8 GLNG Golgi N linked glycosylation I sec Och1p complex | GDP-D-mannose + PAS_chr2-1_0049_M8 → GDP + PAS_chr2-1_0049_M8_GNG_G1 | Golgi | - | - | -
PAS_chr2-1_0049_GLNG_Golgi_N_linked_glycosylation_II_sec_MPOLI_complex: PAS chr2-1 0049 M8 GLNG Golgi N linked glycosylation II sec MPOLI complex | 1.8 GDP-D-mannose + PAS_chr2-1_0049_M8_GNG_G1 → 1.8 GDP + PAS_chr2-1_0049_M8_GNG_G2 | Golgi | - | - | -
PAS_chr2-1_0049_GLNG_Golgi_N_linked_glycosylation_III_sec_MPoLII_complex: PAS chr2-1 0049 M8 GLNG Golgi N linked glycosylation III sec MPoLII complex | 6 GDP-D-mannose + PAS_chr2-1_0049_M8_GNG_G2 → 6 GDP + PAS_chr2-1_0049_M8_GNG_G3 | Golgi | - | - | -
PAS_chr2-1_0049_GLNG_Golgi_N_linked_glycosylation_II_sec_Mnn2pA_complex: PAS chr2-1 0049 M8 GLNG Golgi N linked glycosylation II sec Mnn2pA complex | 0.2 GDP-D-mannose + PAS_chr2-1_0049_M8_GNG_G3 → 0.2 GDP + PAS_chr2-1_0049_M8_GNG_G4 | Golgi | - | - | -
PAS_chr2-1_0049_Mature: PAS_chr2-1_0049_M8_GNG_G4 Mature | PAS_chr2-1_0049_M8_GNG_G4 → PAS_chr2-1_0049_M8_GNG_G4_mature | Golgi | - | - | -
PAS_chr2-1_0049_GLNG_Golgi_N_linked_glycosylation_II_sec_Mnn2pB_complex: PAS chr2-1 0049 M8 GLNG Golgi N linked glycosylation II sec Mnn2pB complex | 0.2 GDP-D-mannose + PAS_chr2-1_0049_M8_GNG_G3 → 0.2 GDP + PAS_chr2-1_0049_M8_GNG_G4 | Golgi | - | - | -
PAS_chr2-1_0049_GLNG_Golgi_N_linked_glycosylation_II_sec_Mnn2pC_complex: PAS chr2-1 0049 M8 GLNG Golgi N linked glycosylation II sec Mnn2pC complex | 0.2 GDP-D-mannose + PAS_chr2-1_0049_M8_GNG_G3 → 0.2 GDP + PAS_chr2-1_0049_M8_GNG_G4 | Golgi | - | - | -
PAS_chr2-1_0055_degradation_misfolding_c | PAS_chr2-1_0055_misfolding → PAS_chr2-1_0055_subunit | cytoplasm | - | - | -
r_PAS_chr2-1_0055_subunit_degradation | 893 H2O + 893 ATP + PAS_chr2-1_0055_subunit → 893 H+ + 893 Phosphate + 17 L-Glutamine + 30 L-Glutamate + 893 ADP + 23 L-Methionine + 62 L-Serine + 66 L-Alanine + 20 L-Aspartate + 54 Glycine + 22 L-Asparagine + 20 L-Arginine + 15 L-Tryptophan + 43 L-Phenylalanine + 22 L-Lysine + 24 L-Tyrosine + 53 L-Threonine + 10 L-Cysteine + 74 L-Leucine + 12 L-Histidine + 50 L-Valine + 22 L-Proline + 49 L-Isoleucine | cytoplasm | - | - | -
PAS_chr2-1_0055_GLOG_Golgi_O_linked_manosylation_I_sec_KTR_complex: PAS chr2-1 0055 OG M1 GLOG Golgi O linked manosylation I sec KTR complex | 2 GDP-D-mannose + PAS_chr2-1_0055_OG_M1 → 2 GDP + PAS_chr2-1_0055_OG_M1_GOG_G1 | Golgi | - | - | -
PAS_chr2-1_0055_Mature: PAS_chr2-1_0055_OG_M1_GOG_G1 Mature | PAS_chr2-1_0055_OG_M1_GOG_G1 → PAS_chr2-1_0055_OG_M1_GOG_G1_mature | Golgi | - | - | -
PAS_chr2-1_0057_degradation_misfolding_c | PAS_chr2-1_0057_misfolding → PAS_chr2-1_0057_subunit | cytoplasm | - | - | -
r_PAS_chr2-1_0057_subunit_degradation | 1956 H2O + 1956 ATP + PAS_chr2-1_0057_subunit → 1956 H+ + 1956 Phosphate + 50 L-Glutamine + 98 L-Glutamate + 1956 ADP + 40 L-Methionine + 120 L-Serine + 87 L-Alanine + 92 L-Aspartate + 84 Glycine + 80 L-Asparagine + 82 L-Arginine + 19 L-Tryptophan + 72 L-Phenylalanine + 98 L-Lysine + 59 L-Tyrosine + 83 L-Threonine + 23 L-Cysteine + 141 L-Leucine + 25 L-Histidine + 85 L-Valine + 57 L-Proline + 111 L-Isoleucine | cytoplasm | - | - | -
PAS_chr2-1_0057_GLNG_Golgi_N_linked_glycosylation_I_sec_Och1p_complex: PAS chr2-1 0057 M8 GLNG Golgi N linked glycosylation I sec Och1p complex | 2 GDP-D-mannose + PAS_chr2-1_0057_M8 → 2 GDP + PAS_chr2-1_0057_M8_GNG_G1 | Golgi | - | - | -
PAS_chr2-1_0057_GLNG_Golgi_N_linked_glycosylation_II_sec_MPOLI_complex: PAS chr2-1 0057 M8 GLNG Golgi N linked glycosylation II sec MPOLI complex | 3.6 GDP-D-mannose + PAS_chr2-1_0057_M8_GNG_G1 → 3.6 GDP + PAS_chr2-1_0057_M8_GNG_G2 | Golgi | - | - | -
PAS_chr2-1_0057_GLNG_Golgi_N_linked_glycosylation_III_sec_MPoLII_complex: PAS chr2-1 0057 M8 GLNG Golgi N linked glycosylation III sec MPoLII complex | 12 GDP-D-mannose + PAS_chr2-1_0057_M8_GNG_G2 → 12 GDP + PAS_chr2-1_0057_M8_GNG_G3 | Golgi | - | - | -
PAS_chr2-1_0057_GLNG_Golgi_N_linked_glycosylation_II_sec_Mnn2pA_complex: PAS chr2-1 0057 M8 GLNG Golgi N linked glycosylation II sec Mnn2pA complex | 0.4 GDP-D-mannose + PAS_chr2-1_0057_M8_GNG_G3 → 0.4 GDP + PAS_chr2-1_0057_M8_GNG_G4 | Golgi | - | - | -
PAS_chr2-1_0057_Mature: PAS_chr2-1_0057_M8_GNG_G4 Mature | PAS_chr2-1_0057_M8_GNG_G4 → PAS_chr2-1_0057_M8_GNG_G4_mature | Golgi | - | - | -
PAS_chr2-1_0057_GLNG_Golgi_N_linked_glycosylation_II_sec_Mnn2pB_complex: PAS chr2-1 0057 M8 GLNG Golgi N linked glycosylation II sec Mnn2pB complex | 0.4 GDP-D-mannose + PAS_chr2-1_0057_M8_GNG_G3 → 0.4 GDP + PAS_chr2-1_0057_M8_GNG_G4 | Golgi | - | - | -
PAS_chr2-1_0057_GLNG_Golgi_N_linked_glycosylation_II_sec_Mnn2pC_complex: PAS chr2-1 0057 M8 GLNG Golgi N linked glycosylation II sec Mnn2pC complex | 0.4 GDP-D-mannose + PAS_chr2-1_0057_M8_GNG_G3 → 0.4 GDP + PAS_chr2-1_0057_M8_GNG_G4 | Golgi | - | - | -
PAS_chr2-1_0065_degradation_misfolding_c | PAS_chr2-1_0065_misfolding → PAS_chr2-1_0065_subunit | cytoplasm | - | - | -
r_PAS_chr2-1_0065_subunit_degradation | 1517 H2O + 1517 ATP + PAS_chr2-1_0065_subunit → 1517 H+ + 1517 Phosphate + 38 L-Glutamine + 53 L-Glutamate + 1517 ADP + 27 L-Methionine + 108 L-Serine + 69 L-Alanine + 78 L-Aspartate + 62 Glycine + 57 L-Asparagine + 66 L-Arginine + 20 L-Tryptophan + 55 L-Phenylalanine + 57 L-Lysine + 47 L-Tyrosine + 71 L-Threonine + 21 L-Cysteine + 99 L-Leucine + 27 L-Histidine + 79 L-Valine + 55 L-Proline + 79 L-Isoleucine | cytoplasm | - | - | -
PAS_chr2-1_0065_GLNG_Golgi_N_linked_glycosylation_I_sec_Och1p_complex: PAS chr2-1 0065 M8 GLNG Golgi N linked glycosylation I sec Och1p complex | GDP-D-mannose + PAS_chr2-1_0065_M8 → GDP + PAS_chr2-1_0065_M8_GNG_G1 | Golgi | - | - | -
PAS_chr2-1_0065_GLNG_Golgi_N_linked_glycosylation_II_sec_MPOLI_complex: PAS chr2-1 0065 M8 GLNG Golgi N linked glycosylation II sec MPOLI complex | 1.8 GDP-D-mannose + PAS_chr2-1_0065_M8_GNG_G1 → 1.8 GDP + PAS_chr2-1_0065_M8_GNG_G2 | Golgi | - | - | -
PAS_chr2-1_0065_GLNG_Golgi_N_linked_glycosylation_III_sec_MPoLII_complex: PAS chr2-1 0065 M8 GLNG Golgi N linked glycosylation III sec MPoLII complex | 6 GDP-D-mannose + PAS_chr2-1_0065_M8_GNG_G2 → 6 GDP + PAS_chr2-1_0065_M8_GNG_G3 | Golgi | - | - | -
PAS_chr2-1_0065_GLNG_Golgi_N_linked_glycosylation_II_sec_Mnn2pA_complex: PAS chr2-1 0065 M8 GLNG Golgi N linked glycosylation II sec Mnn2pA complex | 0.2 GDP-D-mannose + PAS_chr2-1_0065_M8_GNG_G3 → 0.2 GDP + PAS_chr2-1_0065_M8_GNG_G4 | Golgi | - | - | -
PAS_chr2-1_0065_Mature: PAS_chr2-1_0065_M8_GNG_G4 Mature | PAS_chr2-1_0065_M8_GNG_G4 → PAS_chr2-1_0065_M8_GNG_G4_mature | Golgi | - | - | -
PAS_chr2-1_0065_GLNG_Golgi_N_linked_glycosylation_II_sec_Mnn2pB_complex: PAS chr2-1 0065 M8 GLNG Golgi N linked glycosylation II sec Mnn2pB complex | 0.2 GDP-D-mannose + PAS_chr2-1_0065_M8_GNG_G3 → 0.2 GDP + PAS_chr2-1_0065_M8_GNG_G4 | Golgi | - | - | -
PAS_chr2-1_0065_GLNG_Golgi_N_linked_glycosylation_II_sec_Mnn2pC_complex: PAS chr2-1 0065 M8 GLNG Golgi N linked glycosylation II sec Mnn2pC complex | 0.2 GDP-D-mannose + PAS_chr2-1_0065_M8_GNG_G3 → 0.2 GDP + PAS_chr2-1_0065_M8_GNG_G4 | Golgi | - | - | -
PAS_chr2-1_0072_misfold_ERAD_sec_Kar2p_complex: PAS chr2-1 0072 ERAD misfold sec Kar2p complex | 12 ATP + 12 H2O + PAS_chr2-1_0072 → 12 ADP + 12 Phosphate + 12 H+ + PAS_chr2-1_0072_misf | endoplasmic reticulum | - | - | -
PAS_chr2-1_0072_ERAD2B | PAS_chr2-1_0072_misf → PAS_chr2-1_0072_misf_G1 | endoplasmic reticulum | - | - | -
PAS_chr2-1_0072_ERAD3B: PAS_chr2-1_0072_ER no real function3 | PAS_chr2-1_0072_misf_G1 → PAS_chr2-1_0072_misf_G2 | endoplasmic reticulum | - | - | -
PAS_chr2-1_0072_ERAD4B: PAS_chr2-1_0072_ER no real function4 | PAS_chr2-1_0072_misf_G2 → PAS_chr2-1_0072_misf_G3 | endoplasmic reticulum | - | - | -
PAS_chr2-1_0072_ERAD5B: PAS chr2-1 0072 GPImisfoldII | PAS_chr2-1_0072_misf_G3 → PAS_chr2-1_0072_misf_G4 | endoplasmic reticulum | - | - | -
PAS_chr2-1_0072_ERADM_sec_Ubc6p_Ubc7p_Hrd1p_Hrd3p_Der1p_complex: PAS chr2-1 0072 sec Ubc6p Ubc7p Hrd1p Hrd3p Der1p complex | PAS_chr2-1_0072_misf_G4 → PAS_chr2-1_0072_misf_G5 | endoplasmic reticulum | - | - | -